One subsystem of AGORA2 Salmonella enterica subsp enterica serovar Typhimurium str STm1, a genome-scale metabolic model of Salmonella enterica subsp enterica serovar Typhimurium str STm1, version 2.01: 9 reactions and 14 genes.

reaction | equation | compartment | EC | gene rule | PMID
4 hydroxybenzoate carboxy lyase phenol forming | 4-hydroxybenzoate + H+ <-> CO2 + Phenol | cytosol | - | B571_RS49295 | -
Aryl dialkyl phosphate hydrolase | Aryl dialkyl phosphate + H2O <-> Dialkyl phosphate + H+ + Phenol | cytosol | - | WP_001738048.1 or B571_RS36195 | -
4-Nitrophenyl phosphate phosphohydrolase | 4-nitrophenyl phosphate(2-) + H2O -> H+ + phosphate + 4-Hydroxynitrobenzene, p-Nitrophenol | cytosol | 3.1.3.1, 3.1.3.2, 3.1.3.41 | WP_000174970.1 or (WP_000217910.1 or WP_000985572.1 or WP_010988986.1) | -
ATP:anthranilate N-adenylyltransferase | anthranilate + ATP <-> N-Adenylylanthranilate + Diphosphate | cytosol | - | B571_RS43575 | -
4-aminobenzoate,NADPH:oxygen oxidoreductase (1-hydroxylating, decarboxylating) | 4-Aminobenzoate + 2 H+ + NADPH + O2 -> 4-Aminophenol + CO2 + H2O + NADP+ | cytosol | - | B571_RS41980 | -
4-aminobenzoate,NADH:oxygen oxidoreductase (1-hydroxylating, decarboxylating) | 4-Aminobenzoate + 2 H+ + NADH + O2 -> 4-Aminophenol + CO2 + H2O + NAD+ | cytosol | - | B571_RS41980 | -
Acylamide aminohydrolase | Benzamide + H2O -> benzoate + Ammonium | cytosol | 3.5.1.4 | B571_RS43175 or B571_RS35225 | -
Dihydrophloroglucinol hydrolase | Dihydrophloroglucinol + H2O <-> 3-Hydroxy-5-oxohexanoate + H+ | cytosol | - | B571_RS47970 or WP_001098914.1 | -
Mandelonitrile benzaldehyde-lyase | Benzaldehyde cyanohydrin <-> Benzaldehyde + hydrogen cyanide | cytosol | - | WP_001186146.1 | -

Subsystem: Aminobenzoate degradation